A KEGG organism pathway
Organism: Methylomonas sp. DH-1 (Prokaryotes > Bacteria > other Gammaproteobacteria > Methylomonas)
Genes are placed on KEGG's reference pathway by orthology. The organism may not use every step.
Only part of this genome's gene assignments is listed here.

## Reactions
- UDP-glucose <=> UDP-glucuronate. UDP-glucose + H2O + 2 NAD+ <=> UDP-glucuronate + 2 NADH + 2 H+ (R00286, EC 1.1.1.22). Catalysed by UDPglucose 6-dehydrogenase: AYM39_20050.
- D-Glucose 1-phosphate => UDP-glucose. UTP + D-Glucose 1-phosphate <=> Diphosphate + UDP-glucose (R00289, EC 2.7.7.9). Catalysed by UTP--glucose-1-phosphate uridylyltransferase: AYM39_10515.

Name of this pathway: Pentose and glucuronate interconversions - Methylomonas sp. DH-1
KEGG pathway mdh00040
Class: Metabolism > Carbohydrate metabolism
